One subsystem of 585530.3 (emmamglass/ProbioticsAndWomensHealth), a genome-scale metabolic model of Brevibacterium mcbrellneri ATCC 49030: 9 reactions and 20 genes.
The model file names no subsystems; reactions are grouped by the subsystem or pathway that their identifiers have in BiGG, VMH, KEGG or MetaCyc, so a group may be only a fragment of its pathway.
Gene identifiers with a prefix, such as mcb:Mycch_3966, appear to be sequence matches in KEGG and can belong to other species.

1. Glyoxalase Ii, EC 3.1.2.6
   (R)-S-Lactoylglutathione + H2O ⇌ GSH + D-Lactate + H+  (cytosol)
   Genes: mcb:Mycch_3966 or anr:Ana3638_10795 or suln:FJR47_03865 or haxi:HAALTHF_35130n or plh:VT85_22475 or dpc:A6048_16655 or obj:EIO64_11000 or bly:A2T55_10015

2. (R)-S-Lactoylglutathione methylglyoxal-lyase (isomerizing), EC 4.4.1.5
   (R)-S-Lactoylglutathione ⇌ 2-Oxopropanal + GSH  (cytosol)
   Genes: plab:C6361_20010 or fse:DI487_02325 or nev:NTE_01713

3. L-Lactate Dehydrogenase (Ferricytochrome), EC 1.1.2.3
   L-Lactate + 2 Cytochrome c3+ ⇌ Pyruvate + 2 H+ + 2 Cytochrome c2+  (cytosol)
   Genes: blut:EW640_09520

4. NTP:pyruvate O2-phosphotransferase, EC 2.7.1.40
   NTP + Pyruvate ⇌ NDP + Phosphoenolpyruvate + H+  (cytosol)
   Genes: bri:FDF13_11650

5. ATP:acetate adenylyltransferase, EC 6.2.1.1
   ATP + Acetate → Acetyl adenylate + PPi  (cytosol)
   Genes: aer:AERYTH_14560 or bly:A2T55_04985 or bly:A2T55_00615

6. Acetyl Adenylate:Coa Acetyltransferase, EC 6.2.1.1
   CoA + Acetyl adenylate ⇌ AMP + Acetyl-CoA + H+  (cytosol)
   Genes: aer:AERYTH_14560 or bly:A2T55_04985 or bly:A2T55_00615

7. Malate Synthase, EC 2.3.3.9, 4.1.3.2
   H2O + Acetyl-CoA + Glyoxalate → CoA + H+ + L-Malate  (cytosol)
   Genes: bri:FDF13_02720 or bri:FDF13_13420

8. (S)-Malate:(acceptor) oxidoreductase, EC 1.1.5.4
   FAD + L-Malate ⇌ Oxaloacetate + FADH2  (cytosol)
   Genes: bri:FDF13_01550

9. Acetyl-CoA hydrolase, EC 3.1.2.1
   H2O + Acetyl-CoA → CoA + Acetate + H+  (cytosol)
   Genes: bba:Bd1620

Subsystem: Pyruvate metabolism